Retinol metabolism in Latilactobacillus sakei
Subsystem of Lactobacillus sakei strain RI-516 (Tjmoutinho/Lactobacillus), a genome-scale metabolic model of Latilactobacillus sakei. It holds 4 reactions and 5 genes.
The model file names no subsystems; reactions are grouped by the subsystem or pathway that their identifiers have in BiGG, VMH, KEGG or MetaCyc, so a group may be only a fragment of its pathway.

reaction | equation | compartment | EC | gene rule | PMID
rxn01701_c: Palmitoyl-CoA:retinol O-acyltransferase | Palmitoyl-CoA + Retinol ⇌ CoA + Retinol palmitate | cytosol | 2.3.1.76 | 1599__SBML_DOTCSBML_DOT__peg_._386 | -
rxn06160_c: Acyl-CoA:retinol O-acyltransferase | Retinol + Acyl-CoA ⇌ CoA + H+ + Retinyl ester | cytosol | 2.3.1.76 | 1599__SBML_DOTCSBML_DOT__peg_._386 | -
rxn01530_c: Retinol:NAD+ oxidoreductase | NAD + Retinol ⇌ NADH + H+ + Retinal | cytosol | 1.1.1.1, 1.1.1.105 | 1599__SBML_DOTCSBML_DOT__peg_._1022 or 1599__SBML_DOTCSBML_DOT__peg_._1916 or 1599__SBML_DOTCSBML_DOT__peg_._433 or 1599__SBML_DOTCSBML_DOT__peg_._622 | -
rxn11892_c: Palmitoyl-CoA:retinol O-acyltransferase | Palmitoyl-CoA + 11-cis-Retinol ⇌ CoA + 11-cis-Retinyl palmitate | cytosol | 2.3.1.76 | 1599__SBML_DOTCSBML_DOT__peg_._386 | -

Genes: 1599__SBML_DOTCSBML_DOT__peg_._386, 1599__SBML_DOTCSBML_DOT__peg_._1022, 1599__SBML_DOTCSBML_DOT__peg_._1916, 1599__SBML_DOTCSBML_DOT__peg_._433, 1599__SBML_DOTCSBML_DOT__peg_._622